ROS detoxification in Escherichia coli TX1999
Subsystem of AGORA2 Escherichia coli TX1999, a genome-scale metabolic model of Escherichia coli TX1999, version 2.01. It holds 3 reactions and 6 genes.

1. Superoxide Dismutase (SPODM), EC 1.15.1.1
   2 H+ + 2 superoxide => Hydrogen peroxide + O2  (cytosol)
   Genes: BC80_RS03260 or BC80_RS15300 or BC80_RS15340

2. hydrogen peroxide reductase (thioredoxin) (THIORDXi), EC 1.11.1.7
   Hydrogen peroxide + Reduced thioredoxin => 2 H2O + Oxidized thioredoxin  (cytosol)
   Genes: BC80_RS03860

3. Hydrogen-Peroxide:Hydrogen-Peroxide Oxidoreductase Ec:1.11.1.6 (r0010)
   2 Hydrogen peroxide => 2 H2O + O2  (cytosol)
   Genes: BC80_RS03085 or BC80_RS14925